Pathway: Porphyrin metabolism - Xanthomonas campestris pv. raphani
KEGG pathway xcp00860
Organism: Xanthomonas campestris pv. raphani (Prokaryotes > Bacteria > other Gammaproteobacteria > Xanthomonas)
Projected from a reference pathway through KEGG orthologs, so not all of it need apply to this organism.
Class: Metabolism > Metabolism of cofactors and vitamins

Porphyrins are a group of chemical compounds with the backbone ring structure consisting of four linked pyrrole units. Metal complexes of porphyrins, as well as those of corrinoids with the one-carbon shorter ring structure, play important biological roles. They include iron-containing heme, magnesium-containing chlorophyll, nickel-containing coenzyme F430 and cobalt-containing cobamide (such as vitamin B12 coenzyme) as shown in this map.

## Heme biosynthesis, plants and bacteria, glutamate => heme (module M00121, complete in this genome)
1) L-Glutamate => L-Glutamyl-tRNA(Glu). tRNA(Glu) + L-Glutamate + ATP <=> L-Glutamyl-tRNA(Glu) + Diphosphate + AMP (R05578, EC 6.1.1.17). Catalysed by glutamyl-tRNA synthetase: gltX (XCR_3043).
2) L-Glutamyl-tRNA(Glu) => (S)-4-Amino-5-oxopentanoate. L-Glutamyl-tRNA(Glu) + NADPH + H+ <=> (S)-4-Amino-5-oxopentanoate + tRNA(Glu) + NADP+ (R04109, EC 1.2.1.70). Catalysed by glutamyl-tRNA reductase: hemA (XCR_1058).
3) (S)-4-Amino-5-oxopentanoate => 5-Aminolevulinate. 5-Aminolevulinate <=> (S)-4-Amino-5-oxopentanoate (R02272, EC 5.4.3.8). Catalysed by glutamate-1-semialdehyde 2,1-aminomutase: hemL (XCR_3614).
4) 5-Aminolevulinate => Porphobilinogen. 2 5-Aminolevulinate <=> Porphobilinogen + 2 H2O (R00036, EC 4.2.1.24). Catalysed by porphobilinogen synthase: hemB (XCR_0316).
5) Porphobilinogen => Hydroxymethylbilane. 4 Porphobilinogen + H2O <=> Hydroxymethylbilane + 4 Ammonia (R00084, EC 2.5.1.61). Catalysed by hydroxymethylbilane synthase: hemC (XCR_3847).
6) Hydroxymethylbilane => Uroporphyrinogen III. Hydroxymethylbilane <=> Uroporphyrinogen III + H2O (R03165, EC 4.2.1.75). Catalysed by uroporphyrinogen-III synthase: hemD (XCR_4329).
7) Uroporphyrinogen III => Coproporphyrinogen III. Uroporphyrinogen III <=> Coproporphyrinogen III + 4 CO2 (R03197, EC 4.1.1.37). Catalysed by uroporphyrinogen decarboxylase: hemE (XCR_3220).
8) Coproporphyrinogen III => Protoporphyrinogen IX. Coproporphyrinogen III + Oxygen <=> Protoporphyrinogen IX + 2 CO2 + 2 H2O (R03220, EC 1.3.3.3). Catalysed by coproporphyrinogen III oxidase: hemF (XCR_0242). Alternatively: Coproporphyrinogen III + 2 S-Adenosyl-L-methionine <=> Protoporphyrinogen IX + 2 CO2 + 2 L-Methionine + 2 5'-Deoxyadenosine (R06895, EC 1.3.98.3). Catalysed by oxygen-independent coproporphyrinogen III oxidase: hemN (XCR_2373).
9) Protoporphyrinogen IX => Protoporphyrin. Protoporphyrinogen IX + 3 Acceptor <=> Protoporphyrin + 3 Reduced acceptor (R12605, EC 1.3.99.-). Catalysed by protoporphyrinogen IX oxidase: XCR_1622.
10) Protoporphyrin => Heme. Protoporphyrin + Fe2+ <=> Heme + 2 H+ (R00310, EC 4.98.1.1). Catalysed by protoporphyrin/coproporphyrin ferrochelatase: hemH (XCR_0151).

## Cobalamin biosynthesis, cobyrinate a,c-diamide => cobalamin (module M00122, complete in this genome)
1) Cob(II)yrinate a,c diamide => Adenosyl cobyrinate a,c diamide. 2 ATP + 2 Cob(II)yrinate a,c diamide + [Reduced NADPH---hemoprotein reductase] <=> 2 Triphosphate + 2 Adenosyl cobyrinate a,c diamide + [Oxidized NADPH---hemoprotein reductase] (R12184, EC 2.5.1.17). Catalysed by cob(I)alamin adenosyltransferase: XCR_0976; cob(I)alamin adenosyltransferase: cobO (XCR_3402).
2) Adenosyl cobyrinate a,c diamide => Adenosyl cobyrinate hexaamide. Adenosyl cobyrinate a,c diamide + 4 L-Glutamine + 4 ATP + 4 H2O <=> Adenosyl cobyrinate hexaamide + 4 L-Glutamate + 4 Orthophosphate + 4 ADP (R05225, EC 6.3.5.10). Catalysed by adenosylcobyric acid synthase: cobQ (XCR_3398).
3) Adenosyl cobyrinate hexaamide => Adenosyl cobinamide. ATP + Adenosyl cobyrinate hexaamide + (R)-1-Aminopropan-2-ol <=> ADP + Orthophosphate + Adenosyl cobinamide (R07302, EC 6.3.1.10). Catalysed by cobalamin biosynthesis protein CobC: XCR_3399; adenosylcobinamide-phosphate synthase: cobD (XCR_3400).
4) Adenosyl cobinamide => Adenosyl cobinamide phosphate. Adenosyl cobinamide + ATP <=> Adenosyl cobinamide phosphate + ADP (R05221, EC 2.7.1.156). Catalysed by adenosylcobinamide kinase / adenosylcobinamide-phosphate guanylyltransferase: XCR_3397. Alternatively: Adenosyl cobinamide + GTP <=> Adenosyl cobinamide phosphate + GDP (R06558, EC 2.7.1.156). Catalysed by adenosylcobinamide kinase / adenosylcobinamide-phosphate guanylyltransferase: XCR_3397.
Alternative to steps 3-4: Adenosyl cobyrinate hexaamide => Adenosyl cobinamide phosphate. Adenosyl cobyrinate hexaamide + D-1-Aminopropan-2-ol O-phosphate + ATP <=> Adenosyl cobinamide phosphate + ADP + Orthophosphate (R06529, EC 6.3.1.10). Catalysed by cobalamin biosynthesis protein CobC: XCR_3399; adenosylcobinamide-phosphate synthase: cobD.
5) Adenosyl cobinamide phosphate => Adenosine-GDP-cobinamide. Adenosyl cobinamide phosphate + GTP <=> Adenosine-GDP-cobinamide + Diphosphate (R05222, EC 2.7.7.62). Catalysed by adenosylcobinamide kinase / adenosylcobinamide-phosphate guanylyltransferase: XCR_3397.
6) New starting compound: Dimethylbenzimidazole => N1-(5-Phospho-alpha-D-ribosyl)-5,6-dimethylbenzimidazole. Nicotinate D-ribonucleotide + Dimethylbenzimidazole <=> Nicotinate + N1-(5-Phospho-alpha-D-ribosyl)-5,6-dimethylbenzimidazole + H+ (R04148, EC 2.4.2.21). Catalysed by nicotinate-nucleotide--dimethylbenzimidazole phosphoribosyltransferase: XCR_3396.
7) N1-(5-Phospho-alpha-D-ribosyl)-5,6-dimethylbenzimidazole => alpha-Ribazole. N1-(5-Phospho-alpha-D-ribosyl)-5,6-dimethylbenzimidazole + H2O <=> alpha-Ribazole + Orthophosphate (R04594, EC 3.1.3.73). Catalysed by alpha-ribazole phosphatase: XCR_3395.
8) Adenosine-GDP-cobinamide + alpha-Ribazole => Cobamide coenzyme. Cobamide coenzyme + GMP <=> Adenosine-GDP-cobinamide + alpha-Ribazole (R05223, EC 2.7.8.26). Catalysed by adenosylcobinamide-GDP ribazoletransferase: cobS (XCR_3393).

## Siroheme biosynthesis, glutamyl-tRNA => siroheme (module M00846, complete in this genome)
1) L-Glutamyl-tRNA(Glu) => (S)-4-Amino-5-oxopentanoate. Reaction R04109 (hemA), as in step 2 of module M00121.
2) (S)-4-Amino-5-oxopentanoate => 5-Aminolevulinate. Reaction R02272 (hemL), as in step 3 of module M00121.
3) 5-Aminolevulinate => Porphobilinogen. Reaction R00036 (hemB), as in step 4 of module M00121.
4) Porphobilinogen => Hydroxymethylbilane. Reaction R00084 (hemC), as in step 5 of module M00121.
5) Hydroxymethylbilane => Uroporphyrinogen III. Reaction R03165 (hemD), as in step 6 of module M00121.
6) Uroporphyrinogen III => Precorrin 2. 2 S-Adenosyl-L-methionine + Uroporphyrinogen III <=> 2 S-Adenosyl-L-homocysteine + Precorrin 2 (R03194, EC 2.1.1.107). Catalysed by uroporphyrin-III C-methyltransferase / precorrin-2 dehydrogenase / sirohydrochlorin ferrochelatase: XCR_3522; uroporphyrin-III C-methyltransferase: cobA (XCR_2291); uroporphyrin-III C-methyltransferase: XCR_4330.
7) Precorrin 2 => Sirohydrochlorin. Precorrin 2 + NAD+ <=> Sirohydrochlorin + NADH + H+ (R03947, EC 1.3.1.76). Catalysed by uroporphyrin-III C-methyltransferase / precorrin-2 dehydrogenase / sirohydrochlorin ferrochelatase: XCR_3522; precorrin-2 dehydrogenase: XCR_2283.
8) Sirohydrochlorin => Siroheme. Siroheme + 2 H+ <=> Fe2+ + Sirohydrochlorin (R02864, EC 4.99.1.4). Catalysed by uroporphyrin-III C-methyltransferase / precorrin-2 dehydrogenase / sirohydrochlorin ferrochelatase: XCR_3522.

## Further reactions
Cobyrinate => Cob(II)yrinate a,c diamide. Cobyrinate + 2 L-Glutamine + 2 ATP + 2 H2O <=> Cob(II)yrinate a,c diamide + 2 L-Glutamate + 2 ADP + 2 Orthophosphate (R05815, EC 6.3.5.11). Catalysed by cobyrinic acid a,c-diamide synthase: XCR_3401.
Hydrogenobyrinate => Hydrogenobyrinate a,c diamide. Hydrogenobyrinate + 2 L-Glutamine + 2 ATP + 2 H2O <=> Hydrogenobyrinate a,c diamide + 2 Orthophosphate + 2 L-Glutamate + 2 ADP (R05224, EC 6.3.5.9). Catalysed by cobyrinic acid a,c-diamide synthase: XCR_3401.
Coproporphyrin III => Fe-coproporphyrin III. Fe-coproporphyrin III + 2 H+ <=> Coproporphyrin III + Fe2+ (R11329, EC 4.99.1.9). Catalysed by protoporphyrin/coproporphyrin ferrochelatase: hemH.
Cob(I)yrinate a,c diamide => Adenosyl cobyrinate a,c diamide. Cob(I)yrinate a,c diamide + ATP <=> Adenosyl cobyrinate a,c diamide + Triphosphate (R05220, EC 2.5.1.17). Catalysed by cob(I)alamin adenosyltransferase: XCR_0976; cob(I)alamin adenosyltransferase: cobO.
Uroporphyrinogen I => Coproporphyrinogen I. Uroporphyrinogen I <=> Coproporphyrinogen I + 4 CO2 (R04972, EC 4.1.1.37). Catalysed by uroporphyrinogen decarboxylase: hemE.
Fe2+ => Fe3+. Oxygen + 4 Fe2+ + 4 H+ <=> 4 Fe3+ + 2 H2O (R00078, EC 1.16.3.1). Catalysed by bacterioferritin: bfr (XCR_1247), bfr (XCR_4029), bfr (XCR_1662).
Heme => Heme O. Heme + H2O + trans,trans-Farnesyl diphosphate <=> Heme O + Diphosphate (R07411, EC 2.5.1.141). Catalysed by heme o synthase: cyoE (XCR_0467).
Heme O => Heme A. Heme O + H2O + 2 Acceptor <=> Heme A + 2 Reduced acceptor (R07412, EC 1.17.99.9). Catalysed by heme a synthase: XCR_0466.
Cob(I)alamin => Cobamide coenzyme. ATP + Cob(I)alamin <=> Triphosphate + Cobamide coenzyme (R01492, EC 2.5.1.17). Catalysed by cob(I)alamin adenosyltransferase: XCR_0976; cob(I)alamin adenosyltransferase: cobO.
Cobinamide => Adenosyl cobinamide. ATP + Cobinamide <=> Triphosphate + Adenosyl cobinamide (R07268, EC 2.5.1.17). Catalysed by cob(I)alamin adenosyltransferase: XCR_0976; cob(I)alamin adenosyltransferase: cobO.

## Modules complete in this genome
Heme biosynthesis, plants and bacteria, glutamate => heme (M00121)
Cobalamin biosynthesis, cobyrinate a,c-diamide => cobalamin (M00122)
Siroheme biosynthesis, glutamyl-tRNA => siroheme (M00846)
